Nucleotide Salvage Pathway in Komagataella phaffii GS115
Subsystem of modelPP_hLF (edkerk/pcSecYeastSpecies), a genome-scale metabolic model of Komagataella phaffii GS115. It holds 17 reactions.
The model file names no subsystems; reactions are grouped by the subsystem or pathway that their identifiers have in BiGG, VMH, KEGG or MetaCyc, so a group may be only a fragment of its pathway.

1. CMP nucleosidase, EC 3.2.2.10
   H2O + CMP → alpha-D-Ribose 5-phosphate + Cytosine  (cytoplasm)

2. nucleoside-diphosphatase (dGDP), EC 3.1.3.5, 3.6.1.6
   H2O + dGDP → H+ + Phosphate + dGMP  (cytoplasm)

3. 5'-nucleotidase (dGMP), EC 3.1.3.5, 3.1.3.89
   H2O + dGMP → Phosphate + Deoxyguanosine  (cytoplasm)

4. 5'-nucleotidase (XMP), EC 3.1.3.5
   H2O + Xanthosine 5'-phosphate → Phosphate + Xanthosine  (cytoplasm)

5. 5'-nucleotidase (dCMP), EC 3.1.3.5, 3.1.3.89
   H2O + dCMP → Phosphate + Deoxycytidine  (cytoplasm)

6. 5'-nucleotidase (AMP), EC 3.1.3.5
   H2O + AMP → Phosphate + Adenosine  (cytoplasm)

7. pyrimidine-nucleoside phosphorylase (uracil), EC 2.4.2.2, 2.4.2.3
   Phosphate + Uridine ⇌ Uracil + alpha-D-Ribose 1-phosphate  (cytoplasm)

8. 5'-nucleotidase (dAMP), EC 3.1.3.5, 3.1.3.89
   H2O + dAMP → Phosphate + Deoxyadenosine  (cytoplasm)

9. Deoxyadenosine deaminase, EC 3.5.4.4
   H2O + H+ + Deoxyadenosine → Ammonium + Deoxyinosine  (cytoplasm)

10. guanosine kinase, EC 2.7.1.73
   ATP + Guanosine → H+ + ADP + GMP  (cytoplasm)

11. 5'-nucleotidase (GMP), EC 3.1.3.5
   H2O + GMP → Phosphate + Guanosine  (cytoplasm)

12. insosine kinase, EC 2.7.1.73
   ATP + Inosine → H+ + ADP + IMP  (cytoplasm)

13. 5'-nucleotidase (IMP), EC 3.1.3.5, 3.1.3.99
   H2O + IMP → Phosphate + Inosine  (cytoplasm)

14. 5'-nucleotidase (dTMP), EC 3.1.3.35, 3.1.3.5, 3.1.3.89
   H2O + dTMP → Phosphate + Thymidine  (cytoplasm)

15. thymidine kinase (ATP:thymidine), EC 2.7.1.145, 2.7.1.21
   ATP + Thymidine → H+ + ADP + dTMP  (cytoplasm)

16. deoxyuridine kinase (ATP:Deoxyuridine), EC 2.7.1.145, 2.7.1.21
   ATP + Deoxyuridine → H+ + ADP + dUMP  (cytoplasm)

17. 5'-nucleotidase (dUMP), EC 3.1.3.5, 3.1.3.89
   H2O + dUMP → Phosphate + Deoxyuridine  (cytoplasm)